iCre1355_hetero (FarukEfe/McMasterU-iGEM-2025-Modelling): Galactose metabolism
Organism: Chlamydomonas reinhardtii
23 reactions and 20 genes.

- Epimelibiose + H2O → D-Mannose + D-Galactose in the chloroplast. epimelibiose galactohydrolase (EC 3.2.1.22), encoded by Cre01.g026250.t1.2 or Cre16.g666334.t1.1 or Cre16.g666334.t2.1 or Cre16.g666334.t3.1.
- ATP + D-Galactose → ADP + alpha-D-Galactose 1-phosphate + H+ in the chloroplast. galactokinase, chloroplast (EC 2.7.1.6), encoded by Cre02.g107600.t1.2.
- ATP + D-Galactose → ADP + alpha-D-Galactose 1-phosphate + H+ in the cytosol. galactokinase, encoded by Cre17.g732300.t1.2 or Cre02.g107600.t1.2.
- D-Galactose + O2 + H2O → D-Galactonate + Hydrogen peroxide + H+ in the nucleus. galactose oxidase (EC 1.1.3.9), encoded by Cre06.g278252.t1.1.
- Galactosylglycerol + H2O → D-Galactose + Glycerol in the chloroplast. galactosylglycerol galactohydrolase (EC 3.2.1.22), encoded by Cre01.g026250.t1.2 or Cre16.g666334.t1.1 or Cre16.g666334.t2.1 or Cre16.g666334.t3.1.
- Lactose + H2O → alpha-D-glucose + D-Galactose in the chloroplast. Lactose galactohydrolase (EC 3.2.1.108, 3.2.1.23), encoded by Cre02.g117200.t1.2 or Cre02.g117250.t1.1 or Cre02.g117250.t2.1 or Cre02.g119700.t1.1 or Cre08.g379450.t1.1.
- melibiitol + H2O → D-Sorbitol + D-Galactose in the chloroplast. Melibiitol galactohydrolase (EC 3.2.1.22), encoded by Cre01.g026250.t1.2 or Cre16.g666334.t1.1 or Cre16.g666334.t2.1 or Cre16.g666334.t3.1.
- 1-alpha-D-Galactosyl-myo-inositol + H2O → myo-Inositol + D-Galactose in the chloroplast. 3-O-alpha-D-Galactosyl-1D-myo-inositol galactohydrolase (EC 3.2.1.22), encoded by Cre01.g026250.t1.2 or Cre16.g666334.t1.1 or Cre16.g666334.t2.1 or Cre16.g666334.t3.1.
- ATP + D-Glucuronate → ADP + D-Glucuronate 1-phosphate in the cytosol. Glucuronokinase, encoded by Cre02.g107600.t1.2.
- UTP + D-Glucose 1-phosphate + H+ → Diphosphate + UDP-glucose in the cytosol. UTP---glucose-1-phosphate uridylyltransferase, encoded by Cre04.g229700.t1.2.
- UDP-glucose ⇌ UDP-galactose in the cytosol. UDP-glucose 4-epimerase, encoded by Cre09.g401022.t1.2 or Cre04.g214502.t1.1.
- UDP-galactose + myo-Inositol → UDP + 1-alpha-D-Galactosyl-myo-inositol + H+ in the cytosol. inositol 3-alpha-galactosyltransferase (EC 2.4.1.123), encoded by Cre10.g422450.t1.2.
- 1-alpha-D-Galactosyl-myo-inositol + Sucrose → myo-Inositol + Raffinose in the cytosol. 1-alpha-D-Galactosyl-myo-inositol:sucrose (EC 2.4.1.82), no gene assigned.
- 1-alpha-D-Galactosyl-myo-inositol + Raffinose → myo-Inositol + stachyose in the chloroplast. galactinol---raffinose galactosyltransferase (EC 2.4.1.67), encoded by Cre16.g666334.t1.1 or Cre16.g666334.t2.1 or Cre16.g666334.t3.1.
- stachyose + H2O → manninotriose + beta-D-fructose in the chloroplast. stachyose fructohydrolase, encoded by Cre12.g488000.t1.2 or Cre12.g488050.t1.2 or Cre12.g507051.t1.1.
- manninotriose + H2O → D-Galactose + Melibiose in the chloroplast. manninotriose galactohydrolase (EC 3.2.1.22), encoded by Cre01.g026250.t1.2 or Cre16.g666334.t1.1 or Cre16.g666334.t2.1 or Cre16.g666334.t3.1.
- Melibiose + H2O → D-Galactose + alpha-D-glucose in the chloroplast. melibiose galactohydrolase (glc-A), encoded by Cre01.g026250.t1.2 or Cre16.g666334.t1.1 or Cre16.g666334.t2.1 or Cre16.g666334.t3.1.
- Melibiose + H2O → D-Galactose + beta-D-glucose in the chloroplast. melibiose galactohydrolase (glc-B) (EC 3.2.1.22), encoded by Cre01.g026250.t1.2 or Cre16.g666334.t1.1 or Cre16.g666334.t2.1 or Cre16.g666334.t3.1.
- stachyose + H2O → Raffinose + D-Galactose in the chloroplast. stachyose galactohydrolase (EC 3.2.1.22, 3.2.1.26), encoded by Cre01.g026250.t1.2 or Cre16.g666334.t1.1 or Cre16.g666334.t2.1 or Cre16.g666334.t3.1.
- Raffinose + H2O → Melibiose + beta-D-fructose in the chloroplast. raffinose fructohydrolase, encoded by Cre12.g488000.t1.2 or Cre12.g488050.t1.2 or Cre12.g507051.t1.1.
- Raffinose + H2O → D-Galactose + Sucrose in the chloroplast. Raffinose galactohydrolase (EC 3.2.1, 3.2.1.22), encoded by Cre01.g026250.t1.2 or Cre16.g666334.t1.1 or Cre16.g666334.t2.1 or Cre16.g666334.t3.1.
- Sucrose + H2O → beta-D-fructose + alpha-D-glucose in the chloroplast. sucrose glucohydrolase (glc-A) (EC 3.2.1.20, 3.2.1.26, 3.2.1.48), encoded by Cre03.g194700.t1.1.
- Sucrose + H2O → beta-D-fructose + beta-D-glucose in the chloroplast. sucrose glucohydrolase (glc-B), encoded by Cre03.g194700.t1.1.

Genes: Cre09.g401022.t1.2, Cre04.g214502.t1.1, Cre01.g026250.t1.2, Cre16.g666334.t1.1, Cre16.g666334.t2.1, Cre16.g666334.t3.1, Cre17.g732300.t1.2, Cre02.g107600.t1.2, Cre06.g278252.t1.1, Cre10.g422450.t1.2, Cre02.g117200.t1.2, Cre02.g117250.t1.1, Cre02.g117250.t2.1, Cre02.g119700.t1.1, Cre08.g379450.t1.1, Cre12.g488000.t1.2, Cre12.g488050.t1.2, Cre12.g507051.t1.1, Cre03.g194700.t1.1, Cre04.g229700.t1.2